Pathway: Nucleotide metabolism - Streptomyces cynarae
KEGG pathway scyn01232
Organism: Streptomyces cynarae (Prokaryotes > Bacteria > Actinomycetota > Streptomyces)
Projected from a reference pathway through KEGG orthologs, so not all of it need apply to this organism.
Class: Pathway map

Deoxyribonucleotide biosynthesis, ADP/GDP/CDP/UDP => dATP/dGTP/dCTP/dUTP (module M00053, complete in this genome):
1. ADP => dADP. dADP + Thioredoxin disulfide + H2O <=> Thioredoxin + ADP (R02017, EC 1.17.4.1). Catalysed by ribonucleoside-diphosphate reductase alpha chain: N8I84_26400, N8I84_29510; ribonucleoside-diphosphate reductase beta chain: N8I84_26395.
2. dADP <=> dATP. ATP + dADP <=> ADP + dATP (R01137, EC 2.7.4.6). Catalysed by nucleoside-diphosphate kinase: ndk (N8I84_14275).
3. New starting compound: GDP => dGDP. dGDP + Thioredoxin disulfide + H2O <=> GDP + Thioredoxin (R02019, EC 1.17.4.1). Catalysed by ribonucleoside-diphosphate reductase alpha chain: N8I84_26400, N8I84_29510; ribonucleoside-diphosphate reductase beta chain: N8I84_26395.
4. dGDP <=> dGTP. ATP + dGDP <=> ADP + dGTP (R01857, EC 2.7.4.6). Catalysed by nucleoside-diphosphate kinase: ndk.
5. New starting compound: CDP => dCDP. dCDP + Thioredoxin disulfide + H2O <=> Thioredoxin + CDP (R02024, EC 1.17.4.1). Catalysed by ribonucleoside-diphosphate reductase alpha chain: N8I84_26400, N8I84_29510; ribonucleoside-diphosphate reductase beta chain: N8I84_26395.
6. dCDP <=> dCTP. ATP + dCDP <=> ADP + dCTP (R02326, EC 2.7.4.6). Catalysed by nucleoside-diphosphate kinase: ndk.
7. New starting compound: UDP <=> dUDP. dUDP + Thioredoxin disulfide + H2O <=> Thioredoxin + UDP (R02018, EC 1.17.4.1). Catalysed by ribonucleoside-diphosphate reductase alpha chain: N8I84_26400, N8I84_29510; ribonucleoside-diphosphate reductase beta chain: N8I84_26395.
8. dUDP <=> dUTP. ATP + dUDP <=> ADP + dUTP (R02331, EC 2.7.4.6). Catalysed by nucleoside-diphosphate kinase: ndk.

Pyrimidine deoxyribonucleotide biosynthesis, UDP => dTTP (module M00938, complete in this genome):
1. UDP <=> dUDP. Reaction R02018 (N8I84_26400, N8I84_29510, N8I84_26395), as in step 7 of module M00053.
2. dUDP <=> dUTP. Reaction R02331 (ndk), as in step 8 of module M00053.
3. dUTP => dUMP. dUTP + H2O <=> dUMP + Diphosphate (R02100, EC 3.6.1.23). Catalysed by dUTP diphosphatase: dut (N8I84_29825).
4. dUMP => dTMP. 5,10-Methylenetetrahydrofolate + dUMP + NADPH + H+ <=> Tetrahydrofolate + dTMP + NADP+ (R06613, EC 2.1.1.148). Catalysed by thymidylate synthase (FAD): thyX (N8I84_29145).
5. dTMP => dTDP. ATP + dTMP <=> ADP + dTDP (R02094, EC 2.7.4.9). Catalysed by dTMP kinase: tmk (N8I84_22420).
6. dTDP <=> dTTP. ATP + dTDP <=> ADP + dTTP (R02093, EC 2.7.4.6). Catalysed by nucleoside-diphosphate kinase: ndk.

Guanine ribonucleotide biosynthesis, IMP => GDP,GTP (module M00050, complete in this genome):
1. IMP => Xanthosine 5'-phosphate. IMP + NAD+ + H2O <=> Xanthosine 5'-phosphate + NADH + H+ (R01130, EC 1.1.1.205). Catalysed by IMP dehydrogenase: guaB (N8I84_24290), N8I84_24295.
2. Xanthosine 5'-phosphate => GMP. ATP + Xanthosine 5'-phosphate + Ammonia <=> AMP + Diphosphate + GMP (R01230, EC 6.3.5.2). Catalysed by GMP synthase (glutamine-hydrolysing): guaA (N8I84_24365). Alternatively: ATP + Xanthosine 5'-phosphate + L-Glutamine + H2O <=> AMP + Diphosphate + GMP + L-Glutamate (R01231, EC 6.3.5.2). Catalysed by GMP synthase (glutamine-hydrolysing): guaA.
3. GMP <=> GDP. ATP + GMP <=> ADP + GDP (R00332, EC 2.7.4.8). Catalysed by guanylate kinase: gmk (N8I84_08065), N8I84_41820.
4. GDP <=> GTP. ATP + GDP <=> ADP + GTP (R00330, EC 2.7.4.6). Catalysed by nucleoside-diphosphate kinase: ndk.

Pyrimidine ribonucleotide biosynthesis, UMP => UDP/UTP,CDP/CTP (module M00052, complete in this genome):
1. UMP <=> UDP. ATP + UMP <=> ADP + UDP (R00158, EC 2.7.4.22). Catalysed by uridylate kinase: pyrH (N8I84_28425).
2. UDP <=> UTP. ATP + UDP <=> ADP + UTP (R00156, EC 2.7.4.6). Catalysed by nucleoside-diphosphate kinase: ndk.
3. UTP => CTP. ATP + UTP + Ammonia <=> ADP + Orthophosphate + CTP (R00571, EC 6.3.4.2). Catalysed by CTP synthase: N8I84_09775. Alternatively: ATP + UTP + L-Glutamine + H2O <=> ADP + Orthophosphate + CTP + L-Glutamate (R00573, EC 6.3.4.2). Catalysed by CTP synthase: N8I84_09775.
4. CTP <=> CDP. ATP + CDP <=> ADP + CTP (R00570, EC 2.7.4.6). Catalysed by nucleoside-diphosphate kinase: ndk.

Adenine ribonucleotide degradation, AMP => Urate (module M00958, complete in this genome):
1. AMP => IMP. Reaction R00181. No gene is listed for this step.
2. IMP => Inosine. IMP + H2O <=> Inosine + Orthophosphate (R01126, EC 3.1.3.5). Catalysed by 5'-nucleotidase: N8I84_19430; 5'-nucleotidase: N8I84_15650.
3. From the substrate of step 1: AMP => Adenosine. AMP + H2O <=> Adenosine + Orthophosphate (R00183, EC 3.1.3.5). Catalysed by 5'-nucleotidase: N8I84_19430; 5'-nucleotidase: N8I84_15650.
4. Adenosine => Inosine. Adenosine + H2O <=> Inosine + Ammonia (R01560, EC 3.5.4.4). Catalysed by adenosine deaminase: N8I84_23745, N8I84_24885, N8I84_37310; purine-nucleoside/S-methyl-5'-thioadenosine phosphorylase / adenosine deaminase: pgeF (N8I84_11620).
5. Inosine <=> Hypoxanthine. Inosine + Orthophosphate <=> Hypoxanthine + alpha-D-Ribose 1-phosphate (R01863, EC 2.4.2.1). Catalysed by purine-nucleoside phosphorylase: N8I84_24960; purine-nucleoside/S-methyl-5'-thioadenosine phosphorylase / adenosine deaminase: pgeF.
6. Hypoxanthine => Xanthine. Hypoxanthine + NAD+ + H2O <=> Xanthine + NADH + H+ (R01768, EC 1.17.1.4). Catalysed by xanthine dehydrogenase YagR molybdenum-binding subunit: N8I84_17865, N8I84_32925; xanthine dehydrogenase YagS FAD-binding subunit: N8I84_17870, N8I84_32920; xanthine dehydrogenase YagT iron-sulfur-binding subunit: N8I84_17875, N8I84_32915.
7. Xanthine => Urate. Xanthine + NAD+ + H2O <=> Urate + NADH + H+ (R02103, EC 1.17.1.4). Catalysed by xanthine dehydrogenase YagR molybdenum-binding subunit: N8I84_17865, N8I84_32925; xanthine dehydrogenase YagS FAD-binding subunit: N8I84_17870, N8I84_32920; xanthine dehydrogenase YagT iron-sulfur-binding subunit: N8I84_17875, N8I84_32915.

Adenine ribonucleotide biosynthesis, IMP => ADP,ATP (module M00049, complete in this genome):
1. IMP => N6-(1,2-Dicarboxyethyl)-AMP. GTP + IMP + L-Aspartate <=> GDP + Orthophosphate + N6-(1,2-Dicarboxyethyl)-AMP (R01135, EC 6.3.4.4). Catalysed by adenylosuccinate synthase: N8I84_21960.
2. N6-(1,2-Dicarboxyethyl)-AMP => AMP. N6-(1,2-Dicarboxyethyl)-AMP <=> Fumarate + AMP (R01083, EC 4.3.2.2). Catalysed by adenylosuccinate lyase: purB (N8I84_06995).
3. AMP <=> ADP. ATP + AMP <=> 2 ADP (R00127, EC 2.7.4.3). Catalysed by adenylate kinase: N8I84_24010.
4. ADP <=> ATP. ATP + NDP <=> ADP + Nucleoside triphosphate (R00331, EC 2.7.4.6). Catalysed by nucleoside-diphosphate kinase: ndk.

Guanine ribonucleotide degradation, GMP => Urate (module M00959, complete in this genome):
1. GMP => Guanosine. GMP + H2O <=> Guanosine + Orthophosphate (R01227, EC 3.1.3.5). Catalysed by 5'-nucleotidase: N8I84_19430; 5'-nucleotidase: N8I84_15650.
2. Guanosine <=> Guanine. Guanosine + Orthophosphate <=> Guanine + alpha-D-Ribose 1-phosphate (R02147, EC 2.4.2.1). Catalysed by purine-nucleoside phosphorylase: N8I84_24960; purine-nucleoside/S-methyl-5'-thioadenosine phosphorylase / adenosine deaminase: pgeF.
3. Guanine => Xanthine. Guanine + H2O <=> Xanthine + Ammonia (R01676, EC 3.5.4.3). Catalysed by guanine deaminase: N8I84_14640.
4. Xanthine => Urate. Reaction R02103 (N8I84_17865, N8I84_32925, N8I84_17870, N8I84_32920, N8I84_17875, N8I84_32915), as in step 7 of module M00958.

Further reactions:
* Adenine <=> AMP. AMP + Diphosphate <=> Adenine + 5-Phospho-alpha-D-ribose 1-diphosphate (R00190, EC 2.4.2.7). Catalysed by adenine phosphoribosyltransferase: N8I84_08245, N8I84_39835.
* Adenine => Hypoxanthine. Adenine + H2O <=> Hypoxanthine + Ammonia (R01244, EC 3.5.4.2). Catalysed by adenine deaminase: N8I84_13920.
* Hypoxanthine => IMP. IMP + Diphosphate <=> Hypoxanthine + 5-Phospho-alpha-D-ribose 1-diphosphate (R01132, EC 2.4.2.8). Catalysed by hypoxanthine phosphoribosyltransferase: hpt (N8I84_22595).
* GMP => IMP. IMP + Ammonia + NADP+ <=> GMP + NADPH + H+ (R01134, EC 1.7.1.7). Catalysed by GMP reductase: N8I84_08000.
* dGTP => Deoxyguanosine. dGTP + H2O <=> Deoxyguanosine + Triphosphate (R01856, EC 3.1.5.1). Catalysed by dGTPase: N8I84_13520.
* dGMP => Deoxyguanosine. dGMP + H2O <=> Deoxyguanosine + Orthophosphate (R01968, EC 3.1.3.5). Catalysed by 5'-nucleotidase: N8I84_19430; 5'-nucleotidase: N8I84_15650.
* Deoxyguanosine <=> Guanine. Deoxyguanosine + Orthophosphate <=> Guanine + 2-Deoxy-D-ribose 1-phosphate (R01969, EC 2.4.2.1). Catalysed by purine-nucleoside phosphorylase: N8I84_24960.
* Guanine => GMP. GMP + Diphosphate <=> Guanine + 5-Phospho-alpha-D-ribose 1-diphosphate (R01229, EC 2.4.2.8). Catalysed by hypoxanthine phosphoribosyltransferase: hpt.
* dGMP <=> dGDP. ATP + dGMP <=> ADP + dGDP (R02090, EC 2.7.4.8). Catalysed by guanylate kinase: gmk, N8I84_41820.
* Uracil => UMP. UMP + Diphosphate <=> Uracil + 5-Phospho-alpha-D-ribose 1-diphosphate (R00966, EC 2.4.2.9). Catalysed by uracil phosphoribosyltransferase: upp (N8I84_20080); pyrimidine operon attenuation protein / uracil phosphoribosyltransferase: pyrR (N8I84_08110).
* UMP => Uridine. UMP + H2O <=> Uridine + Orthophosphate (R00963, EC 3.1.3.5). Catalysed by 5'-nucleotidase: N8I84_19430; 5'-nucleotidase: N8I84_15650.
* Uridine => UMP. ATP + Uridine <=> ADP + UMP (R00964, EC 2.7.1.48). Catalysed by uridine kinase: N8I84_24925.
* Uridine => UMP. GTP + Uridine <=> GDP + UMP (R00968, EC 2.7.1.48). Catalysed by uridine kinase: N8I84_24925.
* Uridine <=> Uracil. Uridine + Orthophosphate <=> Uracil + alpha-D-Ribose 1-phosphate (R01876, EC 2.4.2.3). Catalysed by uridine phosphorylase: N8I84_09085.
* CMP => Cytidine. CMP + H2O <=> Cytidine + Orthophosphate (R00511, EC 3.1.3.5). Catalysed by 5'-nucleotidase: N8I84_19430; 5'-nucleotidase: N8I84_15650.
* Cytidine => CMP. ATP + Cytidine <=> ADP + CMP (R00513, EC 2.7.1.48). Catalysed by uridine kinase: N8I84_24925.
* CMP <=> CDP. ATP + CMP <=> ADP + CDP (R00512, EC 2.7.4.25). Catalysed by CMP/dCMP kinase: cmk (N8I84_09720).
* Cytidine => CMP. GTP + Cytidine <=> GDP + CMP (R00517, EC 2.7.1.48). Catalysed by uridine kinase: N8I84_24925.
* Cytidine => Uridine. Cytidine + H2O <=> Uridine + Ammonia (R01878, EC 3.5.4.5). Catalysed by cytidine deaminase: N8I84_24845.
* dUMP => dUDP. ATP + dUMP <=> ADP + dUDP (R02098, EC 2.7.4.9). Catalysed by dTMP kinase: tmk.
* dUMP => Deoxyuridine. dUMP + H2O <=> Deoxyuridine + Orthophosphate (R02102, EC 3.1.3.5). Catalysed by 5'-nucleotidase: N8I84_19430; 5'-nucleotidase: N8I84_15650.
* Deoxyuridine => dUMP. ATP + Deoxyuridine <=> ADP + dUMP (R02099, EC 2.7.1.21). Catalysed by thymidine kinase: N8I84_29750.
* dCMP => Deoxycytidine. dCMP + H2O <=> Deoxycytidine + Orthophosphate (R01664, EC 3.1.3.5). Catalysed by 5'-nucleotidase: N8I84_19430; 5'-nucleotidase: N8I84_15650.
* dCMP <=> dCDP. ATP + dCMP <=> ADP + dCDP (R01665, EC 2.7.4.25). Catalysed by CMP/dCMP kinase: cmk.
* Deoxycytidine => Deoxyuridine. Deoxycytidine + H2O <=> Deoxyuridine + Ammonia (R02485, EC 3.5.4.5). Catalysed by cytidine deaminase: N8I84_24845.
* dCTP => dUTP. dCTP + H2O <=> dUTP + Ammonia (R02325, EC 3.5.4.13). Catalysed by dCTP deaminase: dcd (N8I84_21575).
* dTMP => Thymidine. dTMP + H2O <=> Thymidine + Orthophosphate (R01569, EC 3.1.3.5). Catalysed by 5'-nucleotidase: N8I84_19430; 5'-nucleotidase: N8I84_15650.
* Thymidine => dTMP. ATP + Thymidine <=> ADP + dTMP (R01567, EC 2.7.1.21). Catalysed by thymidine kinase: N8I84_29750.
* Thymidine <=> Thymine. Thymidine + Orthophosphate <=> Thymine + 2-Deoxy-D-ribose 1-phosphate (R01570, EC 2.4.2.4). Catalysed by thymidine phosphorylase: N8I84_24850.
* dTTP => dTMP. dTTP + H2O <=> dTMP + Diphosphate (R11323, EC 3.6.1.-). Catalysed by nucleoside triphosphate pyrophosphatase: N8I84_24990.
* Adenosine <=> AMP. ATP + Adenosine <=> ADP + AMP (R00185, EC 2.7.1.20). Catalysed by adenosine kinase: N8I84_11995.
* Adenosine <=> Adenine. Adenosine + Orthophosphate <=> Adenine + alpha-D-Ribose 1-phosphate (R01561, EC 2.4.2.1). Catalysed by purine-nucleoside phosphorylase: N8I84_24960; purine-nucleoside/S-methyl-5'-thioadenosine phosphorylase / adenosine deaminase: pgeF.
* Xanthine => Xanthosine 5'-phosphate. Xanthosine 5'-phosphate + Diphosphate <=> Xanthine + 5-Phospho-alpha-D-ribose 1-diphosphate (R02142, EC 2.4.2.8). Catalysed by hypoxanthine phosphoribosyltransferase: hpt.
* Xanthosine 5'-phosphate => Xanthosine. Xanthosine 5'-phosphate + H2O <=> Xanthosine + Orthophosphate (R02719, EC 3.1.3.5). Catalysed by 5'-nucleotidase: N8I84_19430; 5'-nucleotidase: N8I84_15650.
* Xanthosine <=> Xanthine. Xanthosine + Orthophosphate <=> Xanthine + alpha-D-Ribose 1-phosphate (R02297, EC 2.4.2.1). Catalysed by purine-nucleoside phosphorylase: N8I84_24960.
* UTP => UMP. UTP + H2O <=> UMP + Diphosphate (R00662, EC 3.6.1.-). Catalysed by nucleoside triphosphate pyrophosphatase: N8I84_24990.
* CTP => CMP. CTP + H2O <=> CMP + Diphosphate (R00515, EC 3.6.1.-). Catalysed by nucleoside triphosphate pyrophosphatase: N8I84_24990.
* XTP => Xanthosine 5'-phosphate. XTP + H2O <=> Xanthosine 5'-phosphate + Diphosphate (R02720, EC 3.6.1.66). Catalysed by XTP/dITP diphosphohydrolase: rdgB (N8I84_15965).
* dIDP <=> dITP. ATP + dIDP <=> ADP + dITP (R03530, EC 2.7.4.6). Catalysed by nucleoside-diphosphate kinase: ndk.
* dITP => 2'-Deoxyinosine 5'-phosphate. dITP + H2O <=> 2'-Deoxyinosine 5'-phosphate + Diphosphate (R03531, EC 3.6.1.66). Catalysed by XTP/dITP diphosphohydrolase: rdgB.
* 2'-Deoxyinosine 5'-phosphate => Deoxyinosine. 2'-Deoxyinosine 5'-phosphate + H2O <=> Deoxyinosine + Orthophosphate (R12958, EC 3.1.3.5). Catalysed by 5'-nucleotidase: N8I84_19430; 5'-nucleotidase: N8I84_15650.
* Deoxyinosine <=> Hypoxanthine. Deoxyinosine + Orthophosphate <=> Hypoxanthine + 2-Deoxy-D-ribose 1-phosphate (R02748, EC 2.4.2.1). Catalysed by purine-nucleoside phosphorylase: N8I84_24960.
* IDP <=> ITP. ATP + IDP <=> ADP + ITP (R00722, EC 2.7.4.6). Catalysed by nucleoside-diphosphate kinase: ndk.
* dAMP <=> dADP. ATP + dAMP <=> ADP + dADP (R01547, EC 2.7.4.3). Catalysed by adenylate kinase: N8I84_24010.
* dAMP => Deoxyadenosine. dAMP + H2O <=> Deoxyadenosine + Orthophosphate (R02088, EC 3.1.3.5). Catalysed by 5'-nucleotidase: N8I84_19430; 5'-nucleotidase: N8I84_15650.
* Deoxyadenosine => Deoxyinosine. Deoxyadenosine + H2O <=> Deoxyinosine + Ammonia (R02556, EC 3.5.4.4). Catalysed by adenosine deaminase: N8I84_23745, N8I84_24885, N8I84_37310.
* Deoxyadenosine <=> Adenine. Deoxyadenosine + Orthophosphate <=> Adenine + 2-Deoxy-D-ribose 1-phosphate (R02557, EC 2.4.2.1). Catalysed by purine-nucleoside phosphorylase: N8I84_24960.

Modules complete in this genome:
* Adenine ribonucleotide biosynthesis, IMP => ADP,ATP (M00049)
* Guanine ribonucleotide biosynthesis, IMP => GDP,GTP (M00050)
* Pyrimidine ribonucleotide biosynthesis, UMP => UDP/UTP,CDP/CTP (M00052)
* Deoxyribonucleotide biosynthesis, ADP/GDP/CDP/UDP => dATP/dGTP/dCTP/dUTP (M00053)
* Pyrimidine deoxyribonucleotide biosynthesis, UDP => dTTP (M00938)
* Guanine ribonucleotide degradation, GMP => Urate (M00959)
* Adenine ribonucleotide degradation, AMP => Urate (M00958)
